One subsystem of iNX804 (Fxe/biomodels), a genome-scale metabolic model of an organism or community that the file does not name: 1287 reactions and 804 genes (part 6 of 6).
The model file names no subsystems; reactions are grouped by the subsystem or pathway that their identifiers have in BiGG, VMH, KEGG or MetaCyc, so a group may be only a fragment of its pathway.

959. L-glutamate transport out via proton symport, vacuolar
   L-glutamic acid [vacuole] + hydrogen [vacuole] → L-glutamic acid [cytosol] + hydrogen [cytosol]
   Genes: CAGL0G03619g or CAGL0H04587g

960. phosphatidylserine decarboxylase, vacuolar
   hydrogen + Phosphatidylserine → carbon dioxide + phosphatidylethanolamine  (vacuole)
   Genes: CAGL0I08745g

961. phosphatidylethanolamine vacuolar transport
   phosphatidylethanolamine [cytosol] ⇌ phosphatidylethanolamine [vacuole]

962. alpha,alpha-trehalase,vacuolar
   H2O + alpha,alpha-Trehalose → 2 D-Glucose  (vacuole)
   Genes: CAGL0K05137g

963. 3-methyl-2-oxobutanoate hydroxymethyltransferase
   H2O + (6R)-5,10-methylenetetrahydrofolic acid + (R)-2-Oxoisovalerate → 2-Dehydropantoate + (6S)-5,6,7,8-tetrahydrofolic acid  (cytosol)
   Genes: CAGL0M06215g

964. 2-Dehydropantoate mitochondrial transport
   2-Dehydropantoate [cytosol] ⇌ 2-Dehydropantoate [mitochondrion]

965. glycerol-3-phosphatase
   sn-glycerol 3-phosphate + H2O → glycerol + phosphoric acid  (cytosol)
   Genes: CAGL0M11660g

966. glycerol kinase
   ATP + glycerol → ADP + sn-glycerol 3-phosphate + hydrogen  (cytosol)
   Genes: CAGL0E03916g

967. glycerol 3-phosphate acyltransferase (glycerol 3-phosphate)
   Acyl-CoA + sn-glycerol 3-phosphate → 1-Acyl-sn-glycerol 3-phosphate + coenzyme A + hydrogen  (cytosol)
   Genes: CAGL0E02849g

968. glycerol-3-phosphate shuttle
   sn-glycerol 3-phosphate [cytosol] → sn-glycerol 3-phosphate [mitochondrion]

969. glycerol transport via channel
   glycerol [cytosol] ⇌ glycerol [extracellular space]
   Genes: CAGL0C03267g or CAGL0E03894g

970. histidase
   L-histidine ⇌ ammonia + Urocanate  (cytosol)

971. urocanase
   H2O + Urocanate → 4-Imidazolone-5-propanoate  (cytosol)

972. imidazolonepropionase
   4-Imidazolone-5-propanoate + H2O → N-Formimidoyl-L-glutamate  (cytosol)

973. formimidoylglutamase
   N-Formimidoyl-L-glutamate + H2O → Formamide + L-glutamic acid  (cytosol)

974. formamidase
   Formamide + H2O → formic acid + ammonia  (cytosol)

975. Acyl-CoA:1-acyl-sn-glycero-3-phosphocholine O-acyltransferase
   1-acylglycerophosphocholine + Acyl-CoA → coenzyme A + 3 hydrogen + Phosphatidylcholine  (cytosol)
   Genes: CAGL0L04642g

976. Sphinganine kinase
   ATP + Sphingosine → ADP + hydrogen + Sphingosine 1-phosphate  (cytosol)
   Genes: CAGL0L04554g or CAGL0K05995g

977. phytosphingosine phosphate lyase
   Sphingosine 1-phosphate → 2-trans-Hexadecenal + Ethanolamine phosphate  (cytosol)
   Genes: CAGL0H01309g

978. Isoamyl acetate transport (extracellular)
   Isoamyl acetate [cytosol] → Isoamyl acetate [extracellular space]

979. 5'-nucleotidase (XMP)
   H2O + 5'-xanthylic acid → phosphoric acid + xanthosine  (cytosol)
   Genes: CAGL0H08503g

980. Phenylacetaldehyde transport (extracellular)
   phenylacetaldehyde [cytosol] ⇌ phenylacetaldehyde [extracellular space]

981. Phenylacetaldehyde transport (mitochondrial)
   phenylacetaldehyde [cytosol] ⇌ phenylacetaldehyde [mitochondrion]

982. malate/oxaloacetate shuttle
   (S)-Malate [compartment x] + oxaloacetic acid [cytosol] ⇌ (S)-Malate [cytosol] + oxaloacetic acid [compartment x]

983. pantothenate mitochondrial transport
   (R)-Pantoate [cytosol] ⇌ (R)-Pantoate [mitochondrion]

984. g-glutamyltransferase
   L-alanine + Reduced glutathione → L-cysteinylglycine + 5-L-Glutamyl-L-alanine  (cytosol)
   Genes: CAGL0I00506g

985. Cysteinylglycinase aminopeptidase
   L-cysteinylglycine + H2O → L-cysteine + glycine  (cytosol)
   Genes: CAGL0C02035g and CAGL0J11484g and CAGL0B03289g

986. Alanyl-tRNA synthetase
   L-alanine + ATP + tRNA(Ala) → L-Alanyl-tRNA(Ala) + AMP + diphosphate(4-)  (cytosol)
   Genes: CAGL0E05390g

987. phosphoenolpyruvate carboxykinase
   ATP + oxaloacetic acid → ADP + carbon dioxide + phosphoenolpyruvate  (cytosol)
   Genes: CAGL0H06633g

988. phosphopyruvate hydratase
   2-phospho-D-glyceric acid ⇌ H2O + phosphoenolpyruvate  (cytosol)
   Genes: CAGL0I02486g or CAGL0F08261g

989. 3-phosphoshikimate 1-carboxyvinyltransferase, irreversible
   phosphoenolpyruvate + 3-phosphoshikimic acid → 5-O-(1-Carboxyvinyl)-3-phosphoshikimate + phosphoric acid  (cytosol)
   Genes: CAGL0M11484g

990. Chorismate synthase
   5-O-(1-Carboxyvinyl)-3-phosphoshikimate → chorismic acid + phosphoric acid  (cytosol)
   Genes: CAGL0E05016g

991. Anthranilate synthase
   chorismic acid → 4-Hydroxybenzoate + pyruvic acid  (cytosol)
   Genes: CAGL0F00253g or CAGL0I05016g

992. 4-Hydroxybenzoate mitochondrial transport
   4-Hydroxybenzoate [cytosol] ⇌ 4-Hydroxybenzoate [mitochondrion]

993. chorismate mutase
   chorismic acid ⇌ prephenic acid  (cytosol)
   Genes: CAGL0K12232g

994. squalene reversible transport
   squalene [extracellular space] ⇌ squalene [cytosol]

995. sphingolipid long chain base kinase (sphinganine)
   ATP + Sphinganine → ADP + Sphinganine 1-phosphate + hydrogen  (cytosol)
   Genes: CAGL0L04554g or CAGL0K05995g

996. Dihydrosphingosine 1-phosphate phosphatase
   Sphinganine 1-phosphate + H2O → phosphoric acid + Sphinganine  (cytosol)
   Genes: CAGL0I04334g or CAGL0K08272g

997. sphinganine phosphate lyase
   Sphinganine 1-phosphate → Palmitaldehyde + Ethanolamine phosphate  (cytosol)
   Genes: CAGL0H01309g

998. ATP phosphoribosyltransferase
   ATP + 5-O-phosphono-alpha-D-ribofuranosyl diphosphate → diphosphate(4-) + 1-(5-Phospho-D-ribosyl)-ATP  (cytosol)
   Genes: CAGL0L00759g

999. phosphoribosyl-ATP pyrophosphatase
   H2O + 1-(5-Phospho-D-ribosyl)-ATP → hydrogen + diphosphate(4-) + 1-(5-phosphoribosyl)-5'-AMP  (cytosol)
   Genes: CAGL0B00902g

1000. phosphoribosyl-AMP cyclohydrolase
   H2O + 1-(5-phosphoribosyl)-5'-AMP → 1-(5-phospho-D-ribosyl)-5-[(5-phospho-D-ribosylamino)methylideneamino]imidazole-4-carboxamide  (cytosol)
   Genes: CAGL0B00902g

1001. 1-(5-phosphoribosyl)-5-[(5-phosphoribosylacino)cethylideneacino] icidazole-4-carboxacide isocerase
   1-(5-phospho-D-ribosyl)-5-[(5-phospho-D-ribosylamino)methylideneamino]imidazole-4-carboxamide → 5-[(5-phospho-1-deoxy-D-ribulos-1-ylimino)methylamino]-1-(5-phospho-D-ribosyl)imidazole-4-carboxamide  (cytosol)
   Genes: CAGL0J02398g

1002. PRPP reversible transport, mitochondrial
   5-O-phosphono-alpha-D-ribofuranosyl diphosphate [cytosol] ⇌ 5-O-phosphono-alpha-D-ribofuranosyl diphosphate [mitochondrion]

1003. Isoleucyl-tRNA synthetase, mitochondrial
   ATP + L-isoleucine + tRNA(Ile) → AMP + Ile-tRNA(Ile) + diphosphate(4-)  (mitochondrion)
   Genes: CAGL0L12606g

1004. Phospholipid-translocating ATPase
   ATP [mitochondrion] + H2O [mitochondrion] + Phosphatidylserine [mitochondrion] → ADP [mitochondrion] + hydrogen [cytosol] + phosphoric acid [mitochondrion] + Phosphatidylserine [cytosol]
   Genes: CAGL0G06270g and (CAGL0L11814g or CAGL0G08085g) and (CAGL0L11814g or CAGL0G06270g or CAGL0H04477g) and CAGL0L00715g

1005. phosphatidylserine vacuolar transport
   Phosphatidylserine [cytosol] ⇌ Phosphatidylserine [vacuole]

1006. phosphatidylserine Golgi transport
   Phosphatidylserine [cytosol] ⇌ Phosphatidylserine [Golgi apparatus]

1007. CDP-diacylglycerol
   CDP-diacylglycerol + Phosphatidylglycerol → cardiolipin + CMP + 2 hydrogen  (mitochondrion)
   Genes: CAGL0I03784g

1008. Peptide alpha-N-acetyltransferase
   Acetyl coenzyme A + peptide → Nalpha-Acetylpeptide + coenzyme A + hydrogen  (cytosol)
   Genes: CAGL0C05313g or CAGL0E03003g

1009. acetyl-CoA hydrolase
   Acetyl coenzyme A + H2O → Acetate + coenzyme A + hydrogen  (cytosol)
   Genes: CAGL0J04268g

1010. Acetyl-CoA:acetyl-CoA C-acetyltransferase
   2 Acetyl coenzyme A → Acetoacetyl coenzyme A + coenzyme A  (cytosol)
   Genes: CAGL0L12364g

1011. Isobutyl acetate transport (extracellular)
   isobutyl acetate [cytosol] → isobutyl acetate [extracellular space]

1012. fatty-acyl-ACP mitochondrial transport
   Octadecanoyl-[acyl-carrier protein] [mitochondrion] → Octadecanoyl-[acyl-carrier protein] [cytosol]

1013. fatty-acyl-ACP hydrolase
   Octadecanoyl-[acyl-carrier protein] + H2O → Acyl-carrier protein + Octadecanoic acid + hydrogen  (cytosol)
   Genes: CAGL0D00528g and CAGL0E06138g

1014. PROBABLE LONG-CHAIN FATTY ACID TRANSPORT PROTEIN
   Octadecanoic acid [cytosol] → Octadecanoic acid [compartment x]
   Genes: CAGL0I04642g

1015. fatty-acyl-ACP mitochondrial transport
   Hexadecenoyl-[acyl-carrier protein] [mitochondrion] → Hexadecenoyl-[acyl-carrier protein] [cytosol]

1016. fatty-acyl-ACP hydrolase
   Hexadecenoyl-[acyl-carrier protein] + H2O → Acyl-carrier protein + (E)-hexadec-2-enoic acid + hydrogen  (cytosol)
   Genes: CAGL0D00528g and CAGL0E06138g

1017. Acyl-CoA:1-acyl-sn-glycero-3-phosphoethanolamine O-acyltransferase
   Acyl-CoA + 1-Acyl-sn-glycero-3-phosphoethanolamine → coenzyme A + hydrogen + phosphatidylethanolamine  (cytosol)
   Genes: CAGL0L04642g

1018. Phosphatidylethanolamine 2-acylhydrolase
   H2O + phosphatidylethanolamine → 1-Acyl-sn-glycero-3-phosphoethanolamine + fatty acid + hydrogen  (cytosol)
   Genes: CAGL0G02365g

1019. 1-Acyl-sn-glycero-3-phosphoethanolamine aldehydohydrolase
   1-Acyl-sn-glycero-3-phosphoethanolamine + H2O → fatty acid + sn-glycero-3-Phosphoethanolamine + hydrogen  (cytosol)
   Genes: CAGL0L11154g or CAGL0J11770g or CAGL0J11748g

1020. sn-Glycero-3-phosphoethanolamine glycerophosphohydrolase
   sn-glycero-3-Phosphoethanolamine + H2O → Ethanolamine + sn-glycerol 3-phosphate + hydrogen  (cytosol)
   Genes: CAGL0E05654g

1021. Ethanolamine kinase
   ATP + Ethanolamine → ADP + hydrogen + Ethanolamine phosphate  (cytosol)
   Genes: CAGL0M04367g or CAGL0E01309g

1022. Phosphatidylethanolamine phosphatidohydrolase
   H2O + phosphatidylethanolamine → Ethanolamine + hydrogen + phosphatidic acid  (cytosol)
   Genes: CAGL0L03135g

1023. cardiolipin synthase
   Acyl-CoA + Monolysocardiolipin → cardiolipin + coenzyme A + hydrogen  (cytosol)
   Genes: CAGL0D04972g

1024. 3,4-Dihydroxy-2-butanone-4-phosphate synthase
   D-ribulose 5-phosphate → 3,4-Dihydroxy-2-butanone 4-phosphate + formic acid + hydrogen  (cytosol)
   Genes: CAGL0I07557g

1025. shikimate kinase
   ATP + shikimic acid → ADP + hydrogen + 3-phosphoshikimic acid  (cytosol)
   Genes: CAGL0M11484g

1026. Glutathione peroxidase
   hydrogen peroxide + 2 Reduced glutathione ⇌ 2 H2O + glutathione disulfide  (cytosol)
   Genes: CAGL0K10868g or CAGL0C01705g or CAGL0I00264g

1027. Reduced glutathione via ABC system (vacuolar)
   ATP [vacuole] + H2O [vacuole] + Reduced glutathione [cytosol] → ADP [vacuole] + hydrogen [vacuole] + phosphoric acid [vacuole] + Reduced glutathione [vacuole]
   Genes: CAGL0E03355g or CAGL0L06402g

1028. Tyrosyl-tRNA synthetase, mitochondrial
   ATP + tRNA(Tyr) + L-tyrosine → AMP + diphosphate(4-) + L-Tyrosyl-tRNA(Tyr)  (mitochondrion)
   Genes: CAGL0H05775g

1029. General amino acid permease AGP2
   carnitine [cytosol] → carnitine [mitochondrion]
   Genes: CAGL0C00539g or CAGL0E01089g

1030. carnitine-acetylcarnitine carrier, peroxisomal
   O-acetylcarnitine [compartment x] + carnitine [cytosol] → O-acetylcarnitine [cytosol] + carnitine [compartment x]

1031. O-acetylcarnintine transport into mitochondria via diffusion
   O-acetylcarnitine [cytosol] → O-acetylcarnitine [mitochondrion]

1032. General amino acid permease AGP2
   carnitine [extracellular space] ⇌ carnitine [cytosol]
   Genes: CAGL0C00539g or CAGL0E01089g

1033. panthetheine 4'-phosphate reversible mitochondrial transport
   pantetheine 4'-phosphate [cytosol] ⇌ pantetheine 4'-phosphate [compartment x]

1034. Chitin synthase (chs1, chs2)
   UDP-N-acetyl-alpha-D-glucosamine → chitin + hydrogen + UDP  (cytosol)
   Genes: CAGL0J11506g or CAGL0I04840g or CAGL0B04389g or CAGL0I04818g or CAGL0G05918g

1035. chitin deacetylase
   chitin + H2O → Acetate + chitosan + hydrogen  (cytosol)
   Genes: CAGL0D06490g or CAGL0E03432g

1036. Chitinase (Endochitinase)
   chitin + H2O → N-acetyl-D-glucosamine  (cytosol)
   Genes: CAGL0M09779g or CAGL0A02904g

1037. Tryptophanyl-tRNA synthetase
   ATP + tRNA(Trp) + L-tryptophan → AMP + diphosphate(4-) + Trp-tRNA(Trp)  (cytosol)
   Genes: CAGL0I07579g or CAGL0M08624g

1038. glutathione peroxidase, mitochondria
   hydrogen peroxide + 2 Reduced glutathione ⇌ 2 H2O + glutathione disulfide  (mitochondrion)
   Genes: CAGL0M07271g

1039. GTP cyclohydrolase I
   GTP + H2O → 7,8-dihydroneopterin 3-triphosphate + formic acid + hydrogen  (cytosol)
   Genes: CAGL0F08503g

1040. alkaline phosphatase (Dihydroneopterin)
   7,8-dihydroneopterin 3-triphosphate + 3 H2O → 2-Amino-4-hydroxy-6-(D-erythro-1,2,3-trihydroxypropyl)-7,8-dihydropteridine + 2 hydrogen + 3 phosphoric acid  (cytosol)
   Genes: CAGL0H07359g

1041. DHP mitochondrial transport
   2-Amino-4-hydroxy-6-(D-erythro-1,2,3-trihydroxypropyl)-7,8-dihydropteridine [cytosol] ⇌ 2-Amino-4-hydroxy-6-(D-erythro-1,2,3-trihydroxypropyl)-7,8-dihydropteridine [mitochondrion]

1042. dihydroneopterin aldolase
   2-Amino-4-hydroxy-6-(D-erythro-1,2,3-trihydroxypropyl)-7,8-dihydropteridine → 2-Amino-4-hydroxy-6-hydroxymethyl-7,8-dihydropteridine + glycolaldehyde  (mitochondrion)
   Genes: CAGL0J07920g

1043. 2-amino-4-hydroxy-6-hydroxymethyldihydropteridine diphosphokinase, mitochondrial
   2-Amino-4-hydroxy-6-hydroxymethyl-7,8-dihydropteridine [mitochondrion] + ATP [mitochondrion] → (2-amino-4-hydroxy-7,8-dihydropteridin-6-yl)methyl trihydrogen diphosphate [mitochondrion] + AMP [cytosol] + hydrogen [mitochondrion]
   Genes: CAGL0J07920g

1044. glycoaldehyde mitochondrial transport
   glycolaldehyde [cytosol] ⇌ glycolaldehyde [mitochondrion]

1045. adentylate kinase (GTP)
   AMP + GTP ⇌ ADP + GDP  (cytosol)
   Genes: CAGL0L11902g or CAGL0K11418g

1046. L-erythro-4-hydroxyglutamate peroxisomal transport via diffusion
   erythro-4-hydroxy-L-glutamate(1-) [cytosol] ⇌ erythro-4-hydroxy-L-glutamate(1-) [compartment x]

1047. Ammonium transporter MEP1
   ammonia [extracellular space] → ammonia [cytosol]
   Genes: CAGL0J06028g or CAGL0I10747g or CAGL0D04928g

1048. ATP:AMP phosphotransferase
   AMP + ATP ⇌ 2 ADP  (mitochondrion)
   Genes: CAGL0K11418g or CAGL0L11902g

1049. sulfate irreversible uniport
   sulfate [extracellular space] → sulfate [cytosol]
   Genes: CAGL0I10626g or CAGL0L12342g

1050. Asparaginyl-tRNA synthetase, miotchondrial
   L-asparagine [mitochondrion] + ATP [mitochondrion] + tRNA(Asn) [mitochondrion] → AMP [mitochondrion] + L-Asparaginyl-tRNA(Asn) [mitochondrion] + hydrogen [cytosol] + diphosphate(4-) [mitochondrion]
   Genes: CAGL0L08030g

1051. Methionyl-tRNA synthetase
   ATP + L-methionine + tRNA(Met) → AMP + 2 hydrogen + Met-tRNA(Met) + diphosphate(4-)  (mitochondrion)
   Genes: CAGL0I08723g

1052. leucyl-tRNA synthetase
   ATP + tRNA(Leu) + L-leucine → AMP + Leu-tRNA(Leu) + diphosphate(4-)  (mitochondrion)
   Genes: CAGL0H05049g

1053. AMP nucleosidase
   AMP + H2O → Adenine + alpha-D-ribose 5-phosphate  (cytosol)
   Genes: CAGL0G07425g or CAGL0H02893g

1054. L-asparaginase, extracellular
   L-asparagine + H2O → L-aspartic acid + ammonia  (extracellular space)
   Genes: CAGL0H07051g

1055. ubiquinone-6 transport ( Mitochondrial)
   ubiquinone-6 [mitochondrion] ⇌ ubiquinone-6 [cytosol]

1056. acyl carrier protein synthase, mitochondrial
   coenzyme A + H2O → pantetheine 4'-phosphate + 2 hydrogen + adenosine 3,5-bismonophosphate  (mitochondrion)
   Genes: CAGL0M02365g

1057. CoA hydrolase (peroxisomal)
   coenzyme A + H2O → pantetheine 4'-phosphate + 2 hydrogen + adenosine 3,5-bismonophosphate  (compartment x)
   Genes: CAGL0K10846g

1058. Hydroxymethylglutaryl-CoA reversible mitochondrial transport
   (S)-3-hydroxy-3-methylglutaryl-CoA [cytosol] ⇌ (S)-3-hydroxy-3-methylglutaryl-CoA [mitochondrion]

1059. nucleoside-diphosphate kinase (ATP:GDP)
   ATP + GDP ⇌ ADP + GTP  (cytosol)
   Genes: CAGL0M13277g

1060. GTP cyclohydrolase II
   GTP + 3 H2O → 2,5-diamino-4-hydroxy-6-(5-phosphoribosylamino)pyrimidine + formic acid + 2 hydrogen + diphosphate(4-)  (cytosol)
   Genes: CAGL0F04279g

1061. N-Formyl-L-kynurenine amidohydrolase
   L-formylkynurenine + H2O → formic acid + hydrogen + L-kynurenine  (cytosol)
   Genes: CAGL0J05126g

1062. 5'-nucleotidase (CcP)
   CMP + H2O → cytidine + phosphoric acid  (cytosol)
   Genes: CAGL0H09218g

1063. CO2 peroxisomal membrane transport
   carbon dioxide [compartment x] ⇌ carbon dioxide [cytosol]

1064. Taurcholate via ABC system (vacuolar)
   ATP [vacuole] + H2O [vacuole] + taurocholic acid [cytosol] → ADP [vacuole] + hydrogen [vacuole] + phosphoric acid [vacuole] + taurocholic acid [vacuole]
   Genes: CAGL0E03982g or CAGL0C03289g

1065. H2O transport, vacuolar
   H2O [cytosol] ⇌ H2O [vacuole]

1066. CoA transporter (mitochondrial), irreversible
   coenzyme A [cytosol] → coenzyme A [mitochondrion]
   Genes: CAGL0K02915g

1067. catalase, peroxisomal
   2 hydrogen peroxide → 2 H2O + dioxygen  (compartment x)
   Genes: CAGL0K10868g

1068. catalase
   2 hydrogen peroxide → 2 H2O + dioxygen  (cytosol)
   Genes: CAGL0K10868g

1069. Pyridoxamine:oxygen oxidoreductase (deaminating)
   H2O + dioxygen + pyridoxamine ⇌ hydrogen peroxide + ammonia + pyridoxal  (cytosol)
   Genes: CAGL0I04708g

1070. ATP:pyridoxal 5'-phosphotransferase
   ATP + pyridoxal → ADP + hydrogen + pyridoxal 5'-phosphate  (cytosol)
   Genes: CAGL0I03300g or CAGL0M10725g

1071. Pyridoxine:oxygen oxidoreductase (deaminating)
   dioxygen + pyridoxine ⇌ hydrogen peroxide + pyridoxal  (cytosol)
   Genes: CAGL0I04708g or CAGL0D04752g or CAGL0I02046g

1072. O2 transport (diffusion)
   dioxygen [cytosol] ⇌ dioxygen [mitochondrion]

1073. Pyridoxamine 5'-phosphate oxidase
   H2O + dioxygen + pyridoxamine 5'-phosphate → hydrogen peroxide + ammonia + pyridoxal 5'-phosphate  (cytosol)
   Genes: CAGL0I04708g

1074. O2 plasma membrane transport
   dioxygen [extracellular space] ⇌ dioxygen [cytosol]

1075. Pyridoxamine 5'-phosphate oxidase
   dioxygen + pyridoxine 5'-phosphate → hydrogen peroxide + pyridoxal 5'-phosphate  (cytosol)
   Genes: CAGL0I04708g

1076. Phosphoglycerate mutase 1
   3-Phospho-D-glycerate ⇌ 2-phospho-D-glyceric acid  (cytosol)
   Genes: CAGL0K01705g or CAGL0E06358g or CAGL0L03311g or CAGL0L11088g

1077. acetylcarnitine transport out of peroxisome
   O-acetylcarnitine [compartment x] → O-acetylcarnitine [cytosol]

1078. CO2 vacuolar transport
   carbon dioxide [cytosol] ⇌ carbon dioxide [vacuole]

1079. iron (II) transport
   iron(2+) [extracellular space] → iron(2+) [cytosol]
   Genes: CAGL0F00187g or CAGL0I06743g or CAGL0M05511g

1080. iron (II) uptake (mitochondrial)
   iron(2+) [cytosol] → iron(2+) [mitochondrion]

1081. sirohydrochlorin ferrochetalase
   iron(2+) + sirohydrochlorin → 2 hydrogen + Siroheme  (cytosol)
   Genes: CAGL0K06677g

1082. nitrilase
   alpha-Aminopropiononitrile + 2 H2O → L-alanine + ammonia  (cytosol)
   Genes: CAGL0L05588g or CAGL0G01210g

1083. ATP-dependent permease AUS1
   ergosterol [extracellular space] → ergosterol [cytosol]
   Genes: CAGL0F01419g

1084. Transport, extracellular
   H2O [extracellular space] ⇌ H2O [cytosol]
   Genes: CAGL0D00154g or CAGL0A01221g

1085. Probable 2-Acetolactate transporter,Extracellular
   2-Acetolactate [cytosol] ⇌ 2-Acetolactate [extracellular space]

1086. CO2 Golgi transport
   carbon dioxide [cytosol] ⇌ carbon dioxide [Golgi apparatus]

1087. ATP:D-tagatose-6-phosphate 1-phosphotransferase
   ATP + D-tagatofuranose 6-phosphate → ADP + hydrogen + D-tagatofuranose 1,6-bisphosphate  (cytosol)
   Genes: CAGL0L10758g or CAGL0F08041g or CAGL0I05698g

1088. ATP:D-glucosamine 6-phosphotransferase
   ATP + D-glucosamine → ADP + alpha-D-glucosamine 6-phosphate  (cytosol)
   Genes: CAGL0A04829g or CAGL0F00605g or CAGL0H07579g

1089. Hydroxyacylglutathione hydrolase,m
   H2O + (R)-S-Lactoylglutathione → (R)-Lactate + hydrogen + Reduced glutathione  (mitochondrion)
   Genes: CAGL0I00924g

1090. Deoxyribokinase
   ATP + Deoxyribose → 2-Deoxy-D-ribose 5-phosphate + ADP + hydrogen  (cytosol)
   Genes: CAGL0L08228g

1091. nucleoside-diphosphate kinase (ATP:UDP)
   ATP + UDP ⇌ ADP + UTP  (cytosol)
   Genes: CAGL0M13277g

1092. UTP phosphohydrolase
   H2O + UTP → hydrogen + phosphoric acid + UDP  (cytosol)
   Genes: CAGL0H09746g

1093. UTP:ammonia ligase (ADP-forming)
   ATP + ammonia + UTP → ADP + CTP + hydrogen + phosphoric acid  (cytosol)
   Genes: CAGL0F04433g

1094. UTP diphosphohydrolase
   H2O + UTP → hydrogen + phosphoric acid + UDP  (cytosol)
   Genes: CAGL0H09746g

1095. pyridoxal-5'-phosphate phosphohydrolase
   ATP + pyridoxamine → ADP + hydrogen + pyridoxamine 5'-phosphate  (cytosol)
   Genes: CAGL0I03300g or CAGL0M10725g

1096. 3',5'-cyclic-nucleotide phosphodiesterase
   H2O + 3,5-cyclic dAMP → dAMP + hydrogen  (cytosol)
   Genes: CAGL0K09944g

1097. 5'-nucleotidase (dAMP)
   dAMP + H2O → 2'-deoxyadenosine + phosphoric acid  (cytosol)

1098. 5-Formyltetrahydrofolate cyclo-ligase (ADP-forming)
   5-Formyltetrahydrofolate + ATP → ADP + (6R)-5,10-methenyltetrahydrofolic acid + phosphoric acid  (cytosol)
   Genes: CAGL0F09185g

1099. GTP diphosphohydrolase
   GTP + 2 H2O → GMP + 2 hydrogen + 2 phosphoric acid  (cytosol)
   Genes: CAGL0H09746g

1100. nucleoside-diphosphatase (GDP)
   GDP + H2O → GMP + hydrogen + phosphoric acid  (Golgi apparatus)
   Genes: CAGL0L01243g

1101. Thiamine-phosphate pyrophosphorylase
   ATP + 5-(2-Hydroxyethyl)-4-methylthiazole → ADP + hydrogen + 4-Methyl-5-(2-phosphoethyl)-thiazole  (cytosol)
   Genes: CAGL0E05808g

1102. Threonine synthase
   H2O + 4-(phosphonooxy)-L-threonine → 4-hydroxy-L-threonine + phosphoric acid  (cytosol)
   Genes: CAGL0K09328g

1103. 5'-nucleotidase (AMP)
   AMP + H2O → Adenosine + phosphoric acid  (cytosol)

1104. Pyridoxine transport
   pyridoxine [extracellular space] ⇌ pyridoxine [cytosol]

1105. ATP:pyridoxine 5'-phosphotransferase
   ATP + pyridoxine → ADP + hydrogen + pyridoxine 5'-phosphate  (cytosol)
   Genes: CAGL0I03300g or CAGL0M10725g

1106. NAD diphosphatase, peroxisomal
   H2O + NAD(+) → AMP + 2 hydrogen + NMN zwitterion  (compartment x)
   Genes: CAGL0M05687g

1107. amidase
   4-Guanidinobutanamide + H2O → 4-Guanidinobutanoate + ammonia  (cytosol)
   Genes: CAGL0M13585g

1108. ATP diphosphohydrolase
   ATP + H2O → ADP + hydrogen + phosphoric acid  (cytosol)
   Genes: CAGL0H09746g

1109. amidase
   H2O + 2-phenylacetamide → ammonia + phenylacetic acid  (cytosol)
   Genes: CAGL0M05533g

1110. Dolichyl-diphosphate phosphohydrolase
   Dolichol diphosphate + H2O → Dolichol phosphate + 2 hydrogen + phosphoric acid  (cytosol)
   Genes: CAGL0K04103g

1111. Dihydroneopterin monophosphate dephosphorylase
   Dihydroneopterin monophosphate + H2O → 2-Amino-4-hydroxy-6-(D-erythro-1,2,3-trihydroxypropyl)-7,8-dihydropteridine + hydrogen + phosphoric acid  (cytosol)
   Genes: CAGL0L07304g

1112. 3',5'-cyclic-nucleotide phosphodiesterase
   H2O + 3,5-cyclic CMP → CMP + hydrogen  (cytosol)
   Genes: CAGL0K09944g

1113. CO2 mitochondrial membrane transport
   carbon dioxide [cytosol] ⇌ carbon dioxide [mitochondrion]

1114. 5'-nucleotidase (dCMP)
   dCMP + H2O → 2-deoxycytidine + phosphoric acid  (cytosol)

1115. Glycoaldehydye reversible transport
   glycolaldehyde [extracellular space] ⇌ glycolaldehyde [cytosol]

1116. ammonia peroxisomal transport
   ammonia [cytosol] ⇌ ammonia [compartment x]

1117. 3-isopropylcalate dehydratase
   (2R,3S)-3-isopropylmalate ⇌ H2O + 2-Isopropylmaleate  (cytosol)
   Genes: CAGL0A00363g

1118. 2-Isopropylcalate hydro-lyase
   (2S)-2-isopropylmalate(2-) ⇌ H2O + 2-Isopropylmaleate  (cytosol)
   Genes: CAGL0A00363g

1119. CMP nucleosidase
   CMP + H2O → cytosine + D-ribose 5-phosphate  (cytosol)

1120. ribosylnicotinamide kinase
   ATP + N-ribosylnicotinamide → ADP + hydrogen + NMN zwitterion  (cytosol)
   Genes: CAGL0L04202g

1121. ribosylnicotinate kinase
   ATP + D-ribosylnicotinic acid → ADP + hydrogen + nicotinic acid D-ribonucleotide  (mitochondrion)
   Genes: CAGL0L04202g

1122. L-allo-Threonine Aldolase
   L-allothreonine → Acetaldehyde + glycine  (cytosol)
   Genes: CAGL0I01342g

1123. Acetaldehyde condensation
   2 Acetaldehyde → (R)-Acetoin  (cytosol)
   Genes: CAGL0L06842g or CAGL0M07920g or CAGL0G02937g

1124. adenylate kinase, mitochondrial
   AMP + ITP ⇌ ADP + IDP  (mitochondrion)
   Genes: CAGL0L11902g or CAGL0K11418g

1125. 2-methylisocitrate lyase
   (2S,3R)-3-hydroxybutane-1,2,3-tricarboxylic acid → pyruvic acid + succinic acid  (mitochondrion)
   Genes: CAGL0L09273g or CAGL0J03058g

1126. Histidyl-tRNA synthetase, mitochondrial
   ATP + L-histidine + tRNA(His) → AMP + L-Histidyl-tRNA(His) + diphosphate(4-)  (mitochondrion)
   Genes: CAGL0K05313g

1127. CO2 plasma membrane transport
   carbon dioxide [extracellular space] ⇌ carbon dioxide [cytosol]

1128. Alpha-glucosidase (Maltase)
   H2O + maltose → 2 D-Glucose  (cytosol)
   Genes: CAGL0G09977g or CAGL0K06963g or CAGL0K05841g or CAGL0M03377g or CAGL0B03421g or CAGL0F07865g

1129. Exo-1,3-beta-glucan glucohydrase
   1,3-beta-D-Glucan + H2O → alpha-D-Glucose  (extracellular space)
   Genes: CAGL0M08756g or CAGL0G09515g or CAGL0I00484g or CAGL0G00220g

1130. Low-affinity glucose transporter HXT1
   alpha-D-Glucose [extracellular space] → D-Glucose [cytosol]
   Genes: CAGL0A02211g or CAGL0A01782g or CAGL0A02233g or CAGL0A00737g or CAGL0A01826g or CAGL0I00286g or CAGL0A01804g or CAGL0D02640g or CAGL0D02662g or CAGL0A02321g or CAGL0I03872g or CAGL0J09020g

1131. methanol transport
   generated METHOL ⇌ methanol  (cytosol)
   Genes: CAGL0J01870g

1132. methanol:hydrogen-peroxide oxidoreductase
   hydrogen peroxide + methanol → formaldehyde + 2 H2O  (cytosol)
   Genes: CAGL0K10868g

1133. ADP-ribose ribophosphohydrolase
   ADP-D-ribose + H2O → AMP + 2 hydrogen + D-ribose 5-phosphate  (cytosol)
   Genes: CAGL0K07744g

1134. GTP diphosphate-lyase (cyclizing; 3',5'-cyclic-GMP-forming)
   GTP → diphosphate(4-) + 3',5'-Cyclic GMP  (cytosol)
   Genes: CAGL0D03168g

1135. 3',5'-cyclic-nucleotide phosphodiesterase 2
   H2O + 3',5'-Cyclic GMP → GMP + hydrogen  (cytosol)
   Genes: CAGL0H07667g or CAGL0K09944g

1136. Plasma membrane ATPase
   ATP [cytosol] + H2O [cytosol] → ADP [cytosol] + hydrogen [extracellular space] + phosphoric acid [cytosol]
   Genes: CAGL0A00495g and (CAGL0M03305g or CAGL0L08008g)

1137. adentylate kinase (GTP)
   AMP + GTP ⇌ ADP + GDP  (mitochondrion)
   Genes: CAGL0L11902g or CAGL0K11418g

1138. ATP:AMP phosphotransferase
   AMP + ATP ⇌ 2 ADP  (cytosol)
   Genes: CAGL0K11418g or CAGL0L11902g

1139. nitrilase
   (indol-3-yl)acetonitrile + 2 H2O → indole-3-acetate + ammonia  (cytosol)
   Genes: CAGL0L05588g or CAGL0G01210g

1140. nucleoside-diphosphatase (UDP)
   H2O + UDP → hydrogen + phosphoric acid + UMP  (cytosol)
   Genes: CAGL0H09746g

1141. nucleoside-diphosphatase (GDP)
   GDP + H2O → GMP + hydrogen + phosphoric acid  (cytosol)
   Genes: CAGL0H09746g

1142. nucleoside-diphosphatase (ADP)
   ADP + H2O → AMP + hydrogen + phosphoric acid  (cytosol)
   Genes: CAGL0H09746g

1143. Transport of D-Arabinose
   D-arabinose [cytosol] ⇌ D-arabinose [extracellular space]

1144. Phosphomethylpyrimidine kinase THI20
   4-Amino-5-hydroxymethyl-2-methylpyrimidine + ATP → ADP + 4-Amino-2-methyl-5-phosphomethylpyrimidine + hydrogen  (cytosol)
   Genes: CAGL0C05071g

1145. Phosphomethylpyrimidine kinase THI20
   4-Amino-2-methyl-5-phosphomethylpyrimidine + ATP → ADP + 4-amino-2-methyl-5-diphosphomethylpyrimidine  (cytosol)
   Genes: CAGL0C05071g

1146. CALCIUM-TRANSPORTING ATPASE 2
   ATP [cytosol] + Calcium cation [cytosol] + H2O [cytosol] → ADP [cytosol] + Calcium cation [vacuole] + hydrogen [vacuole] + phosphoric acid [cytosol]
   Genes: CAGL0A00517g

1147. ATP diphosphate-lyase (cyclizing; 3',5'-cyclic-AMP-forming)
   ATP → diphosphate(4-) + 3',5'-Cyclic AMP  (cytosol)
   Genes: CAGL0D03168g

1148. adenosine 3',5'-phosphate 5'-nucleotidohydrolase
   H2O + 3',5'-Cyclic AMP → AMP + hydrogen  (cytosol)
   Genes: CAGL0H07667g or CAGL0K09944g

1149. 3',5'-cyclic-nucleotide phosphodiesterase
   H2O + 3,5-cyclic IMP → hydrogen + IMP  (cytosol)
   Genes: CAGL0K09944g

1150. ribosylnicotinate kinase
   ATP + D-ribosylnicotinic acid → ADP + hydrogen + nicotinic acid D-ribonucleotide  (cytosol)
   Genes: CAGL0L04202g

1151. porphobilinogen synthase
   2 5-aminolevulinate → 2 H2O + hydrogen + porphobilinogen  (cytosol)
   Genes: CAGL0D06138g

1152. Porphobilinogen deaminase
   H2O + 4 porphobilinogen → preuroporphyrinogen + 4 ammonia  (cytosol)
   Genes: CAGL0J09680g

1153. Uroporphyrinogen-III synthase
   preuroporphyrinogen → H2O + uroporphyrinogen III  (cytosol)
   Genes: CAGL0L11000g

1154. L-sorbose reversible transport
   L-sorbose [extracellular space] ⇌ L-sorbose [cytosol]

1155. H2O peroxisomal membrane transport
   H2O [compartment x] ⇌ H2O [cytosol]

1156. Formate mitochondrial membrane transport
   formic acid [mitochondrion] → formic acid [cytosol]
   Genes: CAGL0K02651g

1157. nucleoside-triphosphatase (GTP)
   GTP + H2O → GDP + hydrogen + phosphoric acid  (cytosol)

1158. Ammonium transporter MEP1
   ammonia [cytosol] → ammonia [mitochondrion]
   Genes: CAGL0M03465g or CAGL0L07766g

1159. riboflavin-5-phosphate phosphohydrolase (acid optimum)
   FMN + H2O → phosphoric acid + riboflavin  (extracellular space)
   Genes: CAGL0D01320g

1160. Arginyl-tRNA synthetase, mitochondrial
   L-arginine + ATP + tRNA(Arg) → AMP + L-Arginyl-tRNA(Arg) + diphosphate(4-)  (mitochondrion)
   Genes: CAGL0A02189g or CAGL0A01760g

1161. Phospholipid-translocating ATPase
   ATP [mitochondrion] + H2O [mitochondrion] + Phosphatidylglycerol [mitochondrion] → ADP [mitochondrion] + hydrogen [cytosol] + Phosphatidylglycerol [cytosol] + phosphoric acid [mitochondrion]
   Genes: CAGL0G06270g and (CAGL0L11814g or CAGL0G08085g) and (CAGL0L11814g or CAGL0G06270g or CAGL0H04477g) and CAGL0L00715g

1162. Thiamine diphosphate transport, mitochondria
   thiamine(1+) diphosphate [cytosol] → thiamine(1+) diphosphate [mitochondrion]
   Genes: CAGL0G03135g

1163. Valyl-tRNA synthetase
   ATP + tRNA(Val) + L-valine → AMP + diphosphate(4-) + L-Valyl-tRNA(Val)  (cytosol)
   Genes: CAGL0G03091g

1164. nucleoside-diphosphate kinase (ATP:IDP)
   ATP + IDP ⇌ ADP + ITP  (cytosol)
   Genes: CAGL0M13277g

1165. ITP phosphohydrolase
   H2O + ITP → hydrogen + IDP + phosphoric acid  (cytosol)
   Genes: CAGL0H09746g

1166. adenylate kinase
   AMP + ITP ⇌ ADP + IDP  (cytosol)
   Genes: CAGL0L11902g or CAGL0K11418g

1167. IDP phosphohydrolase
   H2O + IDP → hydrogen + IMP + phosphoric acid  (cytosol)
   Genes: CAGL0H09746g

1168. ATP:pantothenate 4'-phosphotransferase
   ATP + (R)-pantothenate → (R)-4'-phosphopantothenic acid + ADP + hydrogen  (cytosol)
   Genes: CAGL0H01551g

1169. Tryptophanyl-tRNA synthetase, mitochondrial
   ATP + tRNA(Trp) + L-tryptophan → AMP + diphosphate(4-) + Trp-tRNA(Trp)  (mitochondrion)
   Genes: CAGL0M08624g

1170. sphingoid base-phosphate phosphatase (phytosphingosine 1-phosphate),
   H2O + Phytosphingosine 1-phosphate → Phytosphingosine + phosphoric acid  (cytosol)
   Genes: CAGL0K08272g or CAGL0I04334g

1171. D-ribulokinase
   ATP + D-ribulose → ADP + hydrogen + D-ribulose 5-phosphate  (cytosol)
   Genes: CAGL0B01727g

1172. Xylulose kinase
   ATP + D-xylulose → ADP + hydrogen + D-xylulose 5-phosphate  (cytosol)
   Genes: CAGL0G09339g

1173. Thiamine pyrophosphokinase
   ATP + thiamine(1+) → AMP + thiamine(1+) diphosphate  (cytosol)
   Genes: CAGL0I07117g

1174. adenylosuccinate lyase
   (2S)-2-[5-amino-1-(5-phospho-beta-D-ribosyl)imidazole-4-carboxamido]succinic acid → 5-amino-1-(5-phospho-D-ribosyl)imidazole-4-carboxamide + fumaric acid  (cytosol)
   Genes: CAGL0B02794g

1175. Threonine synthase
   H2O + O-phospho-L-homoserine → phosphoric acid + L-threonine  (cytosol)
   Genes: CAGL0K09328g

1176. 2-Isopropylmalate transport, diffusion, mitochondrial
   (2S)-2-isopropylmalate(2-) [cytosol] ⇌ (2S)-2-isopropylmalate(2-) [mitochondrion]

1177. Nicotinamidase, mitochondrial
   H2O + nicotinamide ⇌ ammonia + nicotinic acid  (mitochondrion)
   Genes: CAGL0A01716g

1178. D-myo-Inositol-1,4,5-trisphosphate 5-phosphohydrolase
   H2O + 1D-myo-inositol 1,4,5-trisphosphate → 1D-myo-inositol 1,4-bisphosphate + phosphoric acid  (cytosol)
   Genes: CAGL0C05269g

1179. D-cyo-Inositol-1,4-bisphosphate 1-phosphohydrolase
   H2O + 1D-myo-inositol 1,4-bisphosphate → phosphoric acid + 1D-myo-inositol 4-phosphate  (cytosol)
   Genes: CAGL0C05247g or CAGL0H01089g

1180. Inositol monophosphatase 1
   H2O + 1D-myo-inositol 4-phosphate → myo-inositol + phosphoric acid  (cytosol)
   Genes: CAGL0H01089g or CAGL0J00319g

Boundary reactions, extracellular space, both ways: peptide; gamma-aminobutyric acid; L-phenylalanine; spermidine; 2'-deoxyadenosine; L-glutamine; Diacetyl; guanosine; 2-Oxoglutarate; NMN zwitterion; (R,R)-Butane-2,3-diol; (S)-Lactate; (R)-Lactate; myo-inositol; alpha,alpha-Trehalose; (R)-Acetoin; D-arabinose; D-fructose; D-galactose; alpha-D-Glucose; putrescine; glycerol; D-Mannose; Acetate; sodium; fumaric acid; L-sorbose; 1,3-beta-D-Glucan; Deoxyinosine; (S)-Malate; 2-methylbutyl acetate; FMN; D-gluconic acid; L-asparagine; L-threonine; (R)-pantothenate; carnitine; fecosterol; zymosterol; squalene; lanosterol; episterol; H2O; cytidine; 2'-deoxyuridine; guanine; 2-deoxycytidine; cytosine; Adenine; D-ribofuranose; ethanol; inosine; uridine; carbon dioxide; ammonia; hypoxanthine; pyridoxine; thymidine; 2'-deoxyguanosine; Biotin; Choline; thiamine(1+); nicotinamide; Isoamyl acetate; isobutyl acetate; phenylacetaldehyde; succinic acid; potassium; Isobutyl alcohol; Sucrose; Phenethyl acetate; 2-phenylethanol; citric acid; pyruvic acid; L-arginine; L-leucine; L-histidine; L-aspartic acid; L-glutamic acid; L-lysine; glycine; L-isoleucine; L-tryptophan; thymine; iron(2+); spermine; uracil; hydrogen; phosphoric acid; dioxygen; riboflavin; ergosterol; sulfate; S-adenosyl-L-methionine; urea; L-ornithine; glycolaldehyde; indole-3-ethanol; L-alanine; L-methionine; L-valine; L-cysteine; L-proline; Adenosine; L-tyrosine; L-serine.

Boundary reactions, cytosol, both ways: generated METHOL.

Subsystem: Transport, Inner Membrane